Inositol phosphate metabolism in Aeromonas hydrophila 187
Subsystem of AGORA2 Aeromonas hydrophila 187, a genome-scale metabolic model of Aeromonas hydrophila 187, version 2.01. It holds 10 reactions and 11 genes.

reaction | equation | compartment | EC | gene rule | PMID
1-Phosphatidyl-1D-Myo-Inositol-3, 4-Bisphosphate 4-Phosphohydrolase | H2O + 1-phosphatidyl-1D-myo-inositol 3,4-bisphosphate(5-) → 1-phosphatidyl-1D-myo-inositol 3-phosphate(3-) + phosphate | cytosol | 3.1.3.66 | F880_RS0120510 or F880_RS0100585 or F880_RS0118700 | -
Phosphatidylinositol-3, 4, 5-Trisphosphate 3-Phosphatase | H2O + 1-phosphatidyl-1D-myo-inositol 3,4-bisphosphate(5-) → 1-phosphatidyl-1D-myo-inositol 4-phosphate(3-) + phosphate | cytosol | 3.1.3.67 | WP_017782761.1 | -
ATP:1-phosphatidyl-1D-myo-inositol-4-phosphate 5-phosphotransferase | ATP + 1-phosphatidyl-1D-myo-inositol 4-phosphate(3-) ⇌ ADP + H+ + phosphatidylinositol 4,5-bisphosphate | cytosol | - | WP_005307862.1 or WP_005298388.1 | -
Inositol-1, 3-Bisphosphate 3-Phosphatase | H2O + 1D-myo-Inositol 1,3-bisphosphate → 1D-myo-inositol 1-phosphate(2-) + phosphate | cytosol | 3.1.3.64 | WP_017782761.1 | -
Myo-Inositol 1-Phosphatase | H2O + 1D-myo-inositol 1-phosphate(2-) → myo-inositol + phosphate | cytosol | 3.1.3.25 | F880_RS0105020 | -
Inositol-1, 4, 5-Trisphosphate 3-Kinase | ATP + 1D-myo-inositol 1,4,5-trisphosphate(6-) → ADP + H+ + 1D-myo-inositol 1,3,4,5-tetrakisphosphate(8-) | cytosol | - | WP_017782357.1 or F880_RS0110455 | -
Inositol-3, 4-Bisphosphate 4-Phosphatase | H2O + 1D-myo-Inositol 3,4-bisphosphate → 1D-myo-inositol 3-phosphate(2-) + phosphate | cytosol | 3.1.3.66 | F880_RS0120510 or F880_RS0118700 or F880_RS0100585 | -
Myo-Inositol 3-Phosphatase | H2O + 1D-myo-inositol 3-phosphate(2-) → myo-inositol + phosphate | cytosol | 3.1.3.25 | F880_RS0105020 | -
Myo-Inositol 4-Phosphatase | H2O + 1D-myo-inositol 4-phosphate(2-) → myo-inositol + phosphate | cytosol | 3.1.3.25 | F880_RS0105020 | -
myo-Inositol-hexakisphosphate 6-phosphohydrolase | H2O + myo-inositol hexakisphosphate(12-) ⇌ myo-inositol 1,3,4,5,6-pentakisphosphate(10-) + phosphate | cytosol | - | F880_RS0108750 or F880_RS0116285 | -

Genes: F880_RS0120510, F880_RS0100585, F880_RS0118700, WP_017782761.1, WP_017782357.1, F880_RS0110455, F880_RS0105020, F880_RS0108750, F880_RS0116285, WP_005307862.1, WP_005298388.1